ModelinRefCondition_for (SystemsBioinformatics/cbmpy): Lipopolysaccharide Biosynthesis / Recycling
Organism: an organism or community that the file does not name
5 reactions.
The model file names no subsystems; reactions are grouped by the subsystem or pathway that their identifiers have in BiGG, VMH, KEGG or MetaCyc, so a group may be only a fragment of its pathway.

reaction | equation | compartment | EC | gene rule | PMID
UAGAAT: UDP-N-acetylglucosamine acyltransferase | (R)-3-Hydroxytetradecanoyl-[acyl-carrier protein] + UDP-N-acetyl-D-glucosamine ⇌ acyl carrier protein + UDP-3-O-(3-hydroxytetradecanoyl)-N-acetylglucosamine | cytosol | 2.3.1.129 | - | -
UHGADA: UDP-3-O-acetylglucosamine deacetylase | H2O + UDP-3-O-(3-hydroxytetradecanoyl)-N-acetylglucosamine → Acetate + UDP-3-O-(3-hydroxytetradecanoyl)-D-glucosamine | cytosol | 3.5.1.108 | - | -
U23GAAT: UDP-3-O-(3-hydroxymyristoyl)glucosamine acyltransferase | (R)-3-Hydroxytetradecanoyl-[acyl-carrier protein] + UDP-3-O-(3-hydroxytetradecanoyl)-D-glucosamine → H+ + acyl carrier protein + UDP-2,3-bis(3-hydroxytetradecanoyl)glucosamine | cytosol | 2.3.1.191 | - | -
USHD: UDP-sugar hydrolase | H2O + UDP-2,3-bis(3-hydroxytetradecanoyl)glucosamine → 2 H+ + 2,3-Bis(3-hydroxytetradecanoyl)-beta-D-glucosaminyl 1-phosphate + UMP | cytosol | 3.6.1.54 | - | -
LPADSS: Lipid A disaccaride synthase | 2,3-Bis(3-hydroxytetradecanoyl)-beta-D-glucosaminyl 1-phosphate + UDP-2,3-bis(3-hydroxytetradecanoyl)glucosamine → H+ + UDP + Lipid A Disaccharide | cytosol | 2.4.1.182 | - | -